filtered-Reactions.tbl (DriesClose/Validation-PaRMMoSaHN): UMP biosynthesis III
Organism: an organism or community that the file does not name
5 reactions and 5 genes.

1. hydrogen-carbonate:L-glutamine amido-ligase (ADP-forming, carbamate-phosphorylating) (rxn00414_c0), EC 6.3.5.5, 2.7.2.9
   H2O + 2 ATP + L-Glutamine + H2CO3 → Phosphate + 2 H+ + 2 ADP + L-Glutamate + Carbamoylphosphate  (cytosol)
   Genes: HFBJIN_00190 and HFBJIN_00195

2. Carbamoyl-phosphate:L-aspartate carbamoyltransferase (rxn01018_c0), EC 2.1.3.2
   Carbamoylphosphate + L-Aspartate ⇌ Phosphate + H+ + N-Carbamoyl-L-aspartate  (cytosol)
   Genes: HFBJIN_05440

3. (S)-Dihydroorotate amidohydrolase (rxn01465_c0), EC 3.5.2.3
   H2O + S-Dihydroorotate ⇌ H+ + N-Carbamoyl-L-aspartate  (cytosol)
   Genes: HFBJIN_05450

4. orotidine-5'-phosphate carboxy-lyase (UMP-forming) (rxn00710_c0), EC 4.1.1.23
   H+ + Orotidylic acid → CO2 + UMP  (cytosol)
   Genes: HFBJIN_05455

5. rxn07456 (rxn07456_c0), EC 6.3.5.5, 2.7.2.9
   NH3 + 2 ATP + H2CO3 → Phosphate + 2 H+ + 2 ADP + Carbamoylphosphate  (cytosol)
   Genes: HFBJIN_00190 and HFBJIN_00195